guanosine deoxyribonucleotides de novo biosynthesis I in an organism or community that the file does not name
Subsystem of MAGs_co_1366 (ParkinsonLab/ChickenGIT_modeling), a genome-scale metabolic model of an organism or community that the file does not name. It holds 17 reactions and 3 genes.

1. ATP:2'-deoxy-5-hydroxymethylcytidine-5'-diphosphate phosphotransferase (rxn00107_c0), EC 2.7.4.6
   ATP + 2'-Deoxy-5-hydroxymethylcytidine-5'-diphosphate ⇌ ADP + 2'-Deoxy-5-hydroxymethylcytidine-5'-triphosphate  (cytosol)
   Genes: MAGs_co_1366_fna60_3125_2709

2. ATP:UDP phosphotransferase (rxn00117_c0), EC 2.7.4.6
   ATP + UDP ⇌ ADP + UTP  (cytosol)
   Genes: MAGs_co_1366_fna60_3125_2709

3. ATP:GDP phosphotransferase (rxn00237_c0), EC 2.7.4.6
   ATP + GDP ⇌ ADP + GTP  (cytosol)
   Genes: MAGs_co_1366_fna60_3125_2709

4. ATP:nucleoside-diphosphate phosphotransferase (rxn00238_c0), EC 2.7.4.6
   ATP + NDP ⇌ ADP + NTP  (cytosol)
   Genes: MAGs_co_1366_fna60_3125_2709

5. ATP:CDP phosphotransferase (rxn00409_c0), EC 2.7.4.6
   ATP + CDP ⇌ ADP + CTP  (cytosol)
   Genes: MAGs_co_1366_fna60_3125_2709

6. ATP:IDP phosphotransferase (rxn00515_c0), EC 2.7.4.6
   ATP + IDP ⇌ ADP + ITP  (cytosol)
   Genes: MAGs_co_1366_fna60_3125_2709

7. ATP:dTDP phosphotransferase (rxn01512_c0), EC 2.7.4.6
   ATP + dTDP ⇌ ADP + TTP  (cytosol)
   Genes: MAGs_co_1366_fna60_3125_2709

8. ATP:dIDP phosphotransferase (rxn02517_c0), EC 2.7.4.6
   ATP + dIDP ⇌ ADP + dITP  (cytosol)
   Genes: MAGs_co_1366_fna60_3125_2709

9. ATP:dADP phosphotransferase (rxn00839_c0), EC 2.7.4.6
   ATP + dADP ⇌ ADP + dATP  (cytosol)
   Genes: MAGs_co_1366_fna60_3125_2709

10. ATP:dGDP phosphotransferase (rxn01353_c0), EC 2.7.4.6
   ATP + dGDP ⇌ ADP + dGTP  (cytosol)
   Genes: MAGs_co_1366_fna60_3125_2709

11. ATP:dCDP phosphotransferase (rxn01673_c0), EC 2.7.4.6
   ATP + dCDP ⇌ ADP + dCTP  (cytosol)
   Genes: MAGs_co_1366_fna60_3125_2709

12. ATP:dUDP phosphotransferase (rxn01678_c0), EC 2.7.4.6
   ATP + dUDP ⇌ ADP + dUTP  (cytosol)
   Genes: MAGs_co_1366_fna60_3125_2709

13. 2'-Deoxyadenosine 5'-diphosphate:oxidized-thioredoxin 2'-oxidoreductase (rxn05231_c0), EC 1.17.4.1
   ADP + trdrd → H2O + dADP + trdox  (cytosol)
   Genes: MAGs_co_1366_fna22_4118_5926 and MAGs_co_1366_fna22_5954_6967

14. 2'-Deoxyribonucleoside diphosphate:oxidized-thioredoxin 2'-oxidoreductase (rxn06641_c0), EC 1.17.4.1
   H2O + trdox + 2'-Deoxyribonucleoside diphosphate ⇌ trdrd + Ribonucleoside diphosphate  (cytosol)
   Genes: MAGs_co_1366_fna22_4118_5926 and MAGs_co_1366_fna22_5954_6967

15. 2'-Deoxyguanosine 5'-diphosphate:oxidized-thioredoxin 2'-oxidoreductase (rxn05233_c0), EC 1.17.4.1
   GDP + trdrd → H2O + dGDP + trdox  (cytosol)
   Genes: MAGs_co_1366_fna22_4118_5926 and MAGs_co_1366_fna22_5954_6967

16. 2'-Deoxyuridine 5'-diphosphate:oxidized-thioredoxin 2'-oxidoreductase (rxn06075_c0), EC 1.17.4.1
   UDP + trdrd → H2O + dUDP + trdox  (cytosol)
   Genes: MAGs_co_1366_fna22_4118_5926 and MAGs_co_1366_fna22_5954_6967

17. 2'-Deoxycytidine diphosphate:oxidized-thioredoxin 2'-oxidoreductase (rxn06076_c0), EC 1.17.4.1
   CDP + trdrd → H2O + dCDP + trdox  (cytosol)
   Genes: MAGs_co_1366_fna22_4118_5926 and MAGs_co_1366_fna22_5954_6967

Genes: MAGs_co_1366_fna60_3125_2709, MAGs_co_1366_fna22_4118_5926, MAGs_co_1366_fna22_5954_6967